A KEGG organism pathway
Organism: Oenococcus sp. UCMA 16435 (Prokaryotes > Bacteria > Bacilli > Oenococcus)
Derived from the reference map by orthology, which does not show that the pathway is active here.

## Reaction sequence 1
(1) Glycerone phosphate <=> D-Glyceraldehyde 3-phosphate. D-Glyceraldehyde 3-phosphate <=> Glycerone phosphate (R01015, EC 5.3.1.1). Catalysed by triosephosphate isomerase (TIM): DSM07_04195.
(2) D-Glyceraldehyde 3-phosphate <=> 3-Phospho-D-glyceroyl phosphate. D-Glyceraldehyde 3-phosphate + Orthophosphate + NAD+ <=> 3-Phospho-D-glyceroyl phosphate + NADH + H+ (R01061, EC 1.2.1.12). Catalysed by glyceraldehyde 3-phosphate dehydrogenase (phosphorylating): gap (DSM07_07530).
(3) 3-Phospho-D-glyceroyl phosphate <=> 3-Phospho-D-glycerate. ATP + 3-Phospho-D-glycerate <=> ADP + 3-Phospho-D-glyceroyl phosphate (R01512, EC 2.7.2.3). Catalysed by phosphoglycerate kinase: DSM07_08900.
(4) 3-Phospho-D-glycerate <=> 2-Phospho-D-glycerate. 2-Phospho-D-glycerate <=> 3-Phospho-D-glycerate (R01518, EC 5.4.2.11). Catalysed by 2,3-bisphosphoglycerate-dependent phosphoglycerate mutase: DSM07_04735, gpmA (DSM07_06110), DSM07_07065.
(5) 2-Phospho-D-glycerate <=> Phosphoenolpyruvate. 2-Phospho-D-glycerate <=> Phosphoenolpyruvate + H2O (R00658, EC 4.2.1.11). Catalysed by enolase 1/2/3: eno (DSM07_04185).
(6) Phosphoenolpyruvate => Pyruvate. ATP + Pyruvate <=> ADP + Phosphoenolpyruvate (R00200, EC 2.7.1.40). Catalysed by pyruvate kinase: pyk (DSM07_00895).

## Reaction sequence 2
(1) beta-D-Glucose 6-phosphate => D-Glucono-1,5-lactone 6-phosphate. beta-D-Glucose 6-phosphate + NADP+ <=> D-Glucono-1,5-lactone 6-phosphate + NADPH + H+ (R02736, EC 1.1.1.363, 1.1.1.49). Catalysed by glucose-6-phosphate 1-dehydrogenase: DSM07_06165. Alternatively: beta-D-Glucose 6-phosphate + NAD+ <=> D-Glucono-1,5-lactone 6-phosphate + NADH + H+ (R10907, EC 1.1.1.363). Catalysed by glucose-6-phosphate 1-dehydrogenase: DSM07_06165.
(2) D-Glucono-1,5-lactone 6-phosphate => 6-Phospho-D-gluconate. D-Glucono-1,5-lactone 6-phosphate + H2O <=> 6-Phospho-D-gluconate (R02035, EC 3.1.1.31). Catalysed by 6-phosphogluconolactonase: DSM07_10020.
(3) 6-Phospho-D-gluconate => D-Ribulose 5-phosphate. 6-Phospho-D-gluconate + NADP+ <=> D-Ribulose 5-phosphate + CO2 + NADPH + H+ (R01528, EC 1.1.1.44). Catalysed by 6-phosphogluconate dehydrogenase: gndA (DSM07_01525), gnd (DSM07_03550). Alternatively: 6-Phospho-D-gluconate + NAD+ <=> D-Ribulose 5-phosphate + CO2 + NADH + H+ (R10221, EC 1.1.1.343). Catalysed by 6-phosphogluconate dehydrogenase: gndA, gnd.

## Reaction sequence 3
(1) D-Fructose 6-phosphate <=> D-arabino-Hex-3-ulose 6-phosphate. D-arabino-Hex-3-ulose 6-phosphate <=> D-Fructose 6-phosphate (R05339, EC 5.3.1.27). Catalysed by 6-phospho-3-hexuloisomerase: hxlB (DSM07_06155).
(2) D-arabino-Hex-3-ulose 6-phosphate <=> D-Ribulose 5-phosphate. D-Ribulose 5-phosphate + Formaldehyde <=> D-arabino-Hex-3-ulose 6-phosphate (R05338, EC 4.1.2.43). Catalysed by 3-hexulose-6-phosphate synthase: DSM07_06150.
(3) D-Ribulose 5-phosphate <=> D-Ribose 5-phosphate. D-Ribose 5-phosphate <=> D-Ribulose 5-phosphate (R01056, EC 5.3.1.6). Catalysed by ribose 5-phosphate isomerase A: rpiA (DSM07_03980), rpiA (DSM07_06285).

## Reaction sequence 4
(1) L-Serine => O-Acetyl-L-serine. L-Serine + Acetyl-CoA <=> O-Acetyl-L-serine + CoA (R00586, EC 2.3.1.30). Catalysed by serine O-acetyltransferase: DSM07_04795.
(2) O-Acetyl-L-serine + Hydrogen sulfide => L-Cysteine. O-Acetyl-L-serine + Hydrogen sulfide <=> L-Cysteine + Acetate (R00897, EC 2.5.1.47). Catalysed by cysteine synthase: DSM07_04805.

## Reaction sequence 5
(1) Acetyl-CoA <=> Acetyl phosphate. Acetyl-CoA + Orthophosphate <=> CoA + Acetyl phosphate (R00230, EC 2.3.1.8). Catalysed by phosphate acetyltransferase: pta (DSM07_02990).
(2) Acetyl phosphate <=> Acetate. ATP + Acetate <=> ADP + Acetyl phosphate (R00315, EC 2.7.2.1). Catalysed by acetate kinase: DSM07_09605.

## Reaction sequence 6 (genes listed for only part of it)
(1) beta-D-Glucose 6-phosphate => D-Glucono-1,5-lactone 6-phosphate. Reaction R02736 (DSM07_06165), as in step 1 of reaction sequence 2. Alternatively: Reaction R10907 (DSM07_06165), as in step 1 of reaction sequence 2.
(2) D-Glucono-1,5-lactone 6-phosphate => 6-Phospho-D-gluconate. Reaction R02035 (DSM07_10020), as in step 2 of reaction sequence 2.
(3) 6-Phospho-D-gluconate => D-Ribulose 5-phosphate. Reaction R01528 (gndA, gnd), as in step 3 of reaction sequence 2. Alternatively: Reaction R10221 (gndA, gnd), as in step 3 of reaction sequence 2.
(4) D-Ribulose 5-phosphate <=> D-Xylulose 5-phosphate (R01529, EC 5.1.3.1). Catalysed by ribulose-phosphate 3-epimerase: rpe (DSM07_02000).
(5) From the product of step 3: D-Ribulose 5-phosphate <=> D-Ribose 5-phosphate. Reaction R01056 (rpiA), as in step 3 of reaction sequence 3.
(6) D-Ribose 5-phosphate + D-Xylulose 5-phosphate <=> Sedoheptulose 7-phosphate + D-Glyceraldehyde 3-phosphate. Sedoheptulose 7-phosphate + D-Glyceraldehyde 3-phosphate <=> D-Ribose 5-phosphate + D-Xylulose 5-phosphate (R01641, EC 2.2.1.1). Catalysed by transketolase: tkt (DSM07_03235).
(7) Sedoheptulose 7-phosphate + D-Glyceraldehyde 3-phosphate <=> D-Erythrose 4-phosphate + D-Fructose 6-phosphate. Reaction R08575. No gene is listed for this step.
(8) D-Erythrose 4-phosphate + D-Xylulose 5-phosphate <=> D-Fructose 6-phosphate + D-Glyceraldehyde 3-phosphate. D-Fructose 6-phosphate + D-Glyceraldehyde 3-phosphate <=> D-Erythrose 4-phosphate + D-Xylulose 5-phosphate (R01067, EC 2.2.1.1). Catalysed by transketolase: tkt.
(9) D-Fructose 6-phosphate <=> alpha-D-Glucose 6-phosphate. alpha-D-Glucose 6-phosphate <=> D-Fructose 6-phosphate (R13199, EC 5.3.1.9). Catalysed by glucose-6-phosphate isomerase: DSM07_08870.
(10) alpha-D-Glucose 6-phosphate <=> beta-D-Glucose 6-phosphate (R02739, EC 5.3.1.9). Catalysed by glucose-6-phosphate isomerase: DSM07_08870.

## Reaction sequence 7 (genes listed for only part of it)
(1) alpha-D-Glucose => alpha-D-Glucose 6-phosphate. ATP + alpha-D-Glucose <=> ADP + alpha-D-Glucose 6-phosphate (R01786, EC 2.7.1.2). Catalysed by glucokinase: DSM07_01385.
(2) alpha-D-Glucose 6-phosphate <=> D-Fructose 6-phosphate. Reaction R13199 (DSM07_08870), as in step 9 of reaction sequence 6.
(3) D-Fructose 6-phosphate => D-Fructose 1,6-bisphosphate. Reaction R00756 or R05805. No gene is listed for this step.
(4) D-Fructose 1,6-bisphosphate <=> Glycerone phosphate + D-Glyceraldehyde 3-phosphate (R01068, EC 4.1.2.13). Catalysed by fructose-bisphosphate aldolase, class II: fba (DSM07_01225).
(5) Glycerone phosphate <=> D-Glyceraldehyde 3-phosphate. Reaction R01015 (DSM07_04195), as in step 1 of reaction sequence 1.
(6) D-Glyceraldehyde 3-phosphate <=> 3-Phospho-D-glyceroyl phosphate. Reaction R01061 (gap), as in step 2 of reaction sequence 1.
(7) 3-Phospho-D-glyceroyl phosphate <=> 3-Phospho-D-glycerate. Reaction R01512 (DSM07_08900), as in step 3 of reaction sequence 1.
(8) 3-Phospho-D-glycerate <=> 2-Phospho-D-glycerate. Reaction R01518 (DSM07_04735, gpmA, DSM07_07065), as in step 4 of reaction sequence 1.
(9) 2-Phospho-D-glycerate <=> Phosphoenolpyruvate. Reaction R00658 (eno), as in step 5 of reaction sequence 1.
(10) Phosphoenolpyruvate => Pyruvate. Reaction R00200 (pyk), as in step 6 of reaction sequence 1.

## Reaction sequence 8 (genes listed for only part of it)
(1) Phosphoenolpyruvate => Oxaloacetate. Orthophosphate + Oxaloacetate <=> H2O + Phosphoenolpyruvate + CO2 (R00345, EC 4.1.1.31). Catalysed by phosphoenolpyruvate carboxylase: DSM07_05055.
(2) Oxaloacetate <=> (S)-Malate. Reaction R00343. No gene is listed for this step.
(3) (S)-Malate <=> Pyruvate + CO2. Reaction R00216. No gene is listed for this step.
(4) Pyruvate => Phosphoenolpyruvate. ATP + Pyruvate + Orthophosphate <=> AMP + Phosphoenolpyruvate + Diphosphate (R00206, EC 2.7.9.1). Catalysed by pyruvate, orthophosphate dikinase: DSM07_09225.

## Further reactions
- Acetyl-CoA => Malonyl-CoA. ATP + Acetyl-CoA + HCO3- <=> ADP + Orthophosphate + Malonyl-CoA (R00742, EC 6.4.1.2). Catalysed by acetyl-CoA carboxylase, biotin carboxylase subunit: DSM07_00465, accC (DSM07_03855); acetyl-CoA carboxylase carboxyl transferase subunit alpha: DSM07_03845; acetyl-CoA carboxylase carboxyl transferase subunit beta: DSM07_03850; acetyl-CoA carboxylase biotin carboxyl carrier protein: DSM07_00460, accB (DSM07_03865).
- Fumarate <=> (S)-Malate. (S)-Malate <=> Fumarate + H2O (R01082, EC 4.2.1.2). Catalysed by fumarate hydratase, class II: DSM07_05745.
- Crotonoyl-CoA <=> (S)-3-Hydroxybutanoyl-CoA. (S)-3-Hydroxybutanoyl-CoA <=> Crotonoyl-CoA + H2O (R03026, EC 4.2.1.150). Catalysed by short-chain-enoyl-CoA hydratase: DSM07_08210.
- Acetoacetyl-CoA <=> Acetyl-CoA. 2 Acetyl-CoA <=> CoA + Acetoacetyl-CoA (R00238, EC 2.3.1.9). Catalysed by acetyl-CoA C-acetyltransferase: DSM07_08330.
- (R)-3-Hydroxybutanoyl-CoA <=> Crotonoyl-CoA. (R)-3-Hydroxybutanoyl-CoA <=> Crotonoyl-CoA + H2O (R03027, EC 4.2.1.55). Catalysed by 3-hydroxybutyryl-CoA dehydratase: DSM07_08220.
- D-Erythrose 4-phosphate + Glycerone phosphate => Sedoheptulose 1,7-bisphosphate. Sedoheptulose 1,7-bisphosphate <=> Glycerone phosphate + D-Erythrose 4-phosphate (R01829, EC 4.1.2.13). Catalysed by fructose-bisphosphate aldolase, class II: fba.
- Glycine => L-Serine. 5,10-Methylenetetrahydrofolate + Glycine + H2O <=> Tetrahydrofolate + L-Serine (R00945, EC 2.1.2.1). Catalysed by glycine hydroxymethyltransferase: DSM07_02060.
- Glycine => Ammonia. Glycine + Tetrahydrofolate + NAD+ <=> 5,10-Methylenetetrahydrofolate + Ammonia + CO2 + NADH + H+ (R01221, EC 1.4.1.27). Catalysed by dihydrolipoyl dehydrogenase: lpdA (DSM07_07165).
- (S)-Malate <=> Pyruvate. (S)-Malate + NAD+ <=> Pyruvate + CO2 + NADH + H+ (R00214, EC 1.1.1.38). Catalysed by malate dehydrogenase (oxaloacetate-decarboxylating): DSM07_07595.
- Formate + Tetrahydrofolate => 10-Formyltetrahydrofolate. Tetrahydrofolate + Formate + ATP <=> ADP + Orthophosphate + 10-Formyltetrahydrofolate (R00943, EC 6.3.4.3). Catalysed by formate--tetrahydrofolate ligase: DSM07_02105.
- 10-Formyltetrahydrofolate => 5,10-Methenyltetrahydrofolate. 5,10-Methenyltetrahydrofolate + H2O <=> 10-Formyltetrahydrofolate + H+ (R01655, EC 3.5.4.9). Catalysed by methylenetetrahydrofolate dehydrogenase (NADP+) / methenyltetrahydrofolate cyclohydrolase: DSM07_01175.
- 5,10-Methenyltetrahydrofolate => 5,10-Methylenetetrahydrofolate. 5,10-Methylenetetrahydrofolate + NADP+ <=> 5,10-Methenyltetrahydrofolate + NADPH (R01220, EC 1.5.1.5). Catalysed by methylenetetrahydrofolate dehydrogenase (NADP+) / methenyltetrahydrofolate cyclohydrolase: DSM07_01175.
- 2-Dehydro-3-deoxy-D-gluconate => 2-Dehydro-3-deoxy-6-phospho-D-gluconate. ATP + 2-Dehydro-3-deoxy-D-gluconate <=> ADP + 2-Dehydro-3-deoxy-6-phospho-D-gluconate (R01541, EC 2.7.1.45). Catalysed by 2-dehydro-3-deoxygluconokinase: DSM07_06145.
- Dihydrolipoylprotein => Lipoylprotein. Dihydrolipoylprotein + NAD+ <=> Lipoylprotein + NADH + H+ (R03815, EC 1.8.1.4). Catalysed by dihydrolipoyl dehydrogenase: lpdA.
- 3-Phospho-D-glycerate => 3-Phosphonooxypyruvate. 3-Phospho-D-glycerate + NAD+ <=> 3-Phosphonooxypyruvate + NADH + H+ (R01513, EC 1.1.1.95). Catalysed by D-3-phosphoglycerate dehydrogenase / 2-oxoglutarate reductase: DSM07_04295.
- D-Ribose 5-phosphate <=> 5-Phospho-alpha-D-ribose 1-diphosphate. ATP + D-Ribose 5-phosphate <=> AMP + 5-Phospho-alpha-D-ribose 1-diphosphate (R01049, EC 2.7.6.1). Catalysed by ribose-phosphate pyrophosphokinase: DSM07_06290.
- Pyruvate => Acetyl-CoA. Pyruvate + CoA + NAD+ <=> Acetyl-CoA + CO2 + NADH + H+ (R00209, EC 1.2.1.104). Catalysed by pyruvate dehydrogenase E1 component subunit alpha: DSM07_07150; pyruvate dehydrogenase E1 component subunit beta: DSM07_07155; dihydrolipoyl dehydrogenase: lpdA; pyruvate dehydrogenase E2 component (dihydrolipoyllysine-residue acetyltransferase): DSM07_07160.
- Crotonoyl-CoA => Butanoyl-CoA. Butanoyl-CoA + NAD+ <=> Crotonoyl-CoA + NADH + H+ (R01171, EC 1.3.1.44). Catalysed by enoyl-[acyl-carrier protein] reductase / trans-2-enoyl-CoA reductase (NAD+): DSM07_08225.
- 2-Oxoglutarate => Succinyl-CoA. 2-Oxoglutarate + CoA + NAD+ <=> Succinyl-CoA + CO2 + NADH + H+ (R08549, EC 1.2.1.105). Catalysed by dihydrolipoyl dehydrogenase: lpdA.
- alpha-D-Glucose 6-phosphate <=> beta-D-Fructose 6-phosphate (R02740, EC 5.3.1.9). Catalysed by glucose-6-phosphate isomerase: DSM07_08870.
- L-Serine => Ammonia + Pyruvate. L-Serine <=> Pyruvate + Ammonia (R00220, EC 4.3.1.19). Catalysed by threonine dehydratase: ilvA (DSM07_00575).
- D-Gluconic acid => 6-Phospho-D-gluconate. ATP + D-Gluconic acid <=> ADP + 6-Phospho-D-gluconate (R01737, EC 2.7.1.12). Catalysed by gluconokinase: gntK (DSM07_02910).

This pathway is Carbon metabolism - Oenococcus sp. UCMA 16435.
KEGG pathway oen01200
Class: Pathway map

Carbon metabolism is the most basic aspect of life. This map presents an overall view of central carbon metabolism, where the number of carbons is shown for each compound denoted by a circle, excluding a cofactor (CoA, CoM, THF, or THMPT) that is replaced by an asterisk. The map contains carbon utilization pathways of glycolysis (map00010), pentose phosphate pathway (map00030), and citrate cycle (map00020), and six known carbon fixation pathways (map00710 and map00720) as well as some pathways of methane metabolism (map00680). The six carbon fixation pathways are: (1) reductive pentose phosphate cycle (Calvin cycle) in plants and cyanobacteria that perform oxygenic photosynthesis, (2) reductive citrate cycle in photosynthetic green sulfur bacteria and some chemolithoautotrophs, (3) 3-hydroxypropionate bi-cycle in photosynthetic green nonsulfur bacteria, two variants of 4-hydroxybutyrate pathways in Crenarchaeota called (4) hydroxypropionate-hydroxybutyrate cycle and (5) dicarboxylate-hydroxybutyrate cycle, and (6) reductive acetyl-CoA pathway in methanogenic bacteria.

## Modules complete in this genome
- Cysteine biosynthesis, serine => cysteine (M00021)
- Glycolysis, core module involving three-carbon compounds (M00002)
- PRPP biosynthesis, ribose-5P => PRPP (M00005)
- Pentose phosphate pathway, oxidative phase, glucose-6P => ribulose-5P (M00006)
- Phosphate acetyltransferase-acetate kinase pathway, acetyl-CoA => acetate (M00579)
- Pentose phosphate pathway, archaea, fructose-6P => ribose-5P (M00580)
- Pyruvate oxidation, pyruvate => acetyl-CoA (M00307)
